# Cardiolipin Biosynthesis CL(13:0/i-15:0/18:0/24:0) (SMP0272183)

Organism: Mus musculus
Category: Metabolite Pathway / Metabolic

## Summary
Cardiolipin (CL) is an important component of the inner mitochondrial membrane where it constitutes about 20% of the total lipid composition. It is essential for the optimal function of numerous enzymes that are involved in mitochondrial energy metabolism (Wikipedia). Cardiolipin biosynthesis occurs mainly in the mitochondria, but there also exists an alternative synthesis route for CDP-diacylglycerol that takes place in the endoplasmic reticulum. This second route may supplement this pathway. All membrane-localized enzymes are coloured dark green in the image. First, dihydroxyacetone phosphate (or glycerone phosphate) from glycolysis is used by the cytosolic enzyme glycerol-3-phosphate dehydrogenase [NAD(+)] to synthesize sn-glycerol 3-phosphate. Second, the mitochondrial outer membrane enzyme glycerol-3-phosphate acyltransferase esterifies an acyl-group to the sn-1 position of sn-glycerol 3-phosphate to form 1-acyl-sn-glycerol 3-phosphate (lysophosphatidic acid or LPA). Third, the enzyme 1-acyl-sn-glycerol-3-phosphate acyltransferase converts LPA into phosphatidic acid (PA or 1,2-diacyl-sn-glycerol 3-phosphate) by esterifying an acyl-group to the sn-2 position of the glycerol backbone. PA is then transferred to the inner mitochondrial membrane to continue cardiolipin synthesis. Fourth, magnesium-dependent phosphatidate cytidylyltransferase catalyzes the conversion of PA into CDP-diacylglycerol. Fifth, CDP-diacylglycerol--glycerol-3-phosphate 3-phosphatidyltransferase synthesizes phosphatidylglycerophosphate (PGP). Sixth, phosphatidylglycerophosphatase and protein-tyrosine phosphatase dephosphorylates PGP to form phosphatidylglycerol (PG). Last, cardiolipin synthase catalyzes the synthesis of cardiolipin by transferring a phosphatidyl group from a second CDP-diacylglycerol to PG. It requires a divalent metal cation cofactor.

## References
PMID 3027100, PMID 3755721, PMID 3015943, PMID 1721057, PMID 16682971, PMID 16141072